Arginine and Proline Metabolism in Lactococcus cremoris subsp. cremoris MG1363
Subsystem of Model Exported from COBRA Toolbox (NiravBhattLab/Agenti_AI_for_COBRA), a genome-scale metabolic model of Lactococcus cremoris subsp. cremoris MG1363. It holds 5 reactions.

1. acetylornithine deacetylase (ACODA), EC 3.5.1.14, 3.5.1.16
   N2 Acetyl L ornithine + H2O -> Acetate + L_Ornithine  (cytoplasm)

2. ornithine carbamoyltransferase (OCBT), EC 2.1.3.3
   Carbamoyl_phosphate + L_Ornithine <-> L_Citrulline + H + Phosphate  (cytoplasm)

3. Arginyl tRNA synthetase (ARGTRS), EC 6.1.1.19
   L_Arginine + ATP + tRNA Arg -> AMP + L Arginyl tRNA Arg + H + Diphosphate  (cytoplasm)

4. Carbamate kinase reversible (CBMK3)
   ATP + CO2 + Ammonium <-> ADP + Carbamoyl_phosphate + 2 H  (cytoplasm)

5. methylthioadenosine nucleosidase (MTAN), EC 3.2.2.16, 3.2.2.9
   5_Methylthioadenosine + H2O -> 5 Methylthio D ribose + Adenine  (cytoplasm)